# Nitrogen cycle - Nitrosospira lacus
KEGG pathway nlc01310
Organism: Nitrosospira lacus (Prokaryotes > Bacteria > Betaproteobacteria > Nitrosospira)
The steps and any description are KEGG's general ones. This genome's genes are matched to them by orthology.
Class: Pathway map

This map is essentially the same as map00910 Nitrogen metabolism, but an emphasis here is how chemical compounds are transformed as a biogeochemical cycle and how different microorganisms are involved in specific transformation processes represented by KEGG module M numbers. They include: nitrogen fixation of converting atmospheric nitrogen to ammonia by diazotrophs, such as Rhizobium and Klebsiella, nitrification or oxidation of ammonia to nitrite and nitrate by denitrifying bacteria, such as Nitrosospira, denitrification or reduction of nitrate ultimately to molecular nitrogen by denitrifying bacteria, such as Pseudomonas, dissimilatory nitrate reduction from nitrate to ammonia by many bacteria including Enterobacteria, and annamox or anaerobic ammonium oxidation for conversion of nitrite and ammonium ion directly to molecular nitrogen by certain Planctomycetota. In the nitrogen cycle, eukaryotes are involved only in the energy-consuming assimilatory nitrate reduction. More details of organism groups responsible for each transformation step can be viewed from Taxonomy mapping.

Nitrification, ammonia => nitrite (module M00528, complete in this genome)
(1) Ammonia => Hydroxylamine. Ammonia + Oxygen + Ubiquinol <=> Hydroxylamine + H2O + Ubiquinone (R00148, EC 1.14.99.39). Catalysed by methane/ammonia monooxygenase subunit B: EBAPG3_006235, EBAPG3_014825, EBAPG3_15010; methane/ammonia monooxygenase subunit C: EBAPG3_001860, EBAPG3_002605, EBAPG3_006225, EBAPG3_014835.
(2) Hydroxylamine => Nitrite. Hydroxylamine + H2O + 4 Ferricytochrome c <=> Nitrite + 4 Ferrocytochrome c + 5 H+ (R10164, EC 1.7.2.6). Catalysed by hydroxylamine dehydrogenase: EBAPG3_003140, EBAPG3_006260, EBAPG3_012560.

Further reactions
- Nitrite => Nitric oxide. Nitric oxide + H2O + Ferricytochrome c <=> Nitrite + Ferrocytochrome c + H+ (R00783, EC 1.7.2.1). Catalysed by nitrite reductase (NO-forming): nirK (EBAPG3_001590), nirK (EBAPG3_003135).
- Nitrite => Nitric oxide. Nitric oxide + H2O + Oxidized azurin <=> Nitrite + Reduced azurin + H+ (R00785, EC 1.7.2.1). Catalysed by nitrite reductase (NO-forming): nirK.

Modules complete in this genome
- Nitrification, ammonia => nitrite (M00528)
